Energy Production and Conversion in an organism or community that the file does not name
Subsystem of P2_F9 (Mvgnu/glyclact), a genome-scale metabolic model of an organism or community that the file does not name. It holds 5 reactions and 8 genes.
The model file names no subsystems; reactions are grouped by the subsystem or pathway that their identifiers have in BiGG, VMH, KEGG or MetaCyc, so a group may be only a fragment of its pathway.

reaction | equation | compartment | EC | gene rule | PMID
FADH2 dehydrogenase (menaquinone 7 as acceptor) | FADH2 + Menaquinone 7 -> FAD + Menaquinol 7 | cytosol | - | (MMFFGEPD_01510 and MMFFGEPD_01842 and MMFFGEPD_03870) or (MMFFGEPD_01509 and MMFFGEPD_01510 and MMFFGEPD_01511 and MMFFGEPD_01842) | -
Isocitrate:NADP+ oxidoreductase (decarboxylating) | Isocitrate + NADP+ <-> H+ + NADPH + Oxalosuccinate | cytosol | - | MMFFGEPD_03925 | -
Oxalosuccinate carboxy-lyase (2-oxoglutarate-forming) | H+ + Oxalosuccinate -> 2-Oxoglutarate + CO2 | cytosol | - | MMFFGEPD_03925 | -
Malate dehydrogenase (menaquinone 7 as acceptor) | L-Malate + Menaquinone 7 -> Menaquinol 7 + Oxaloacetate | cytosol | - | MMFFGEPD_01320 | -
Succinate dehydrogenase dehydrogenase (menaquinone 8 as acceptor) | FAD + 2 H+ + Menaquinone 7 + Succinate -> FADH2 + Fumarate + Menaquinol 7 | cytosol | - | MMFFGEPD_04798 | -

Genes: MMFFGEPD_01510, MMFFGEPD_01842, MMFFGEPD_03870, MMFFGEPD_01509, MMFFGEPD_01511, MMFFGEPD_03925, MMFFGEPD_01320, MMFFGEPD_04798